Cardiolipin Biosynthesis CL(16:0/16:1(9Z)/20:3(11Z,14Z,17Z)/18:2(9Z,12Z)) (SMP0223720)

Organism: Homo sapiens
Category: Metabolite Pathway / Metabolic

Summary:
Cardiolipin (CL) is an important component of the inner mitochondrial membrane where it constitutes about 20% of the total lipid composition. It is essential for the optimal function of numerous enzymes that are involved in mitochondrial energy metabolism (Wikipedia). Cardiolipin biosynthesis occurs mainly in the mitochondria, but there also exists an alternative synthesis route for CDP-diacylglycerol that takes place in the endoplasmic reticulum. This second route may supplement this pathway. All membrane-localized enzymes are coloured dark green in the image. First, dihydroxyacetone phosphate (or glycerone phosphate) from glycolysis is used by the cytosolic enzyme glycerol-3-phosphate dehydrogenase [NAD(+)] to synthesize sn-glycerol 3-phosphate. Second, the mitochondrial outer membrane enzyme glycerol-3-phosphate acyltransferase esterifies an acyl-group to the sn-1 position of sn-glycerol 3-phosphate to form 1-acyl-sn-glycerol 3-phosphate (lysophosphatidic acid or LPA). Third, the enzyme 1-acyl-sn-glycerol-3-phosphate acyltransferase converts LPA into phosphatidic acid (PA or 1,2-diacyl-sn-glycerol 3-phosphate) by esterifying an acyl-group to the sn-2 position of the glycerol backbone. PA is then transferred to the inner mitochondrial membrane to continue cardiolipin synthesis. Fourth, magnesium-dependent phosphatidate cytidylyltransferase catalyzes the conversion of PA into CDP-diacylglycerol. Fifth, CDP-diacylglycerol--glycerol-3-phosphate 3-phosphatidyltransferase synthesizes phosphatidylglycerophosphate (PGP). Sixth, phosphatidylglycerophosphatase and protein-tyrosine phosphatase dephosphorylates PGP to form phosphatidylglycerol (PG). Last, cardiolipin synthase catalyzes the synthesis of cardiolipin by transferring a phosphatidyl group from a second CDP-diacylglycerol to PG. It requires a divalent metal cation cofactor.

Reactions among these elements:
1. Dihydroxyacetone phosphate + NADH => Glycerol 3-phosphate + NAD; catalyst: Glycerol-3-phosphate dehydrogenase [NAD(+)], cytoplasmic (GPD1)

Proteins:
Glycerol-3-phosphate dehydrogenase [NAD(+)], cytoplasmic (GPD1, P21695); 1-Acyl-sn-glycerol-3-phosphate acyltransferase epsilon (AGPAT5, Q9NUQ2); Phosphatidate cytidylyltransferase 2 (CDS2, O95674); CDP-diacylglycerol--glycerol-3-phosphate 3-phosphatidyltransferase, mitochondrial (PGS1, Q32NB8); Phosphatidylglycerophosphatase and protein-tyrosine phosphatase 1 (PTPMT1, Q8WUK0); Cardiolipin synthase (CRLS1, Q9UJA2); Glycerol-3-phosphate acyltransferase

Genes in the diagram:
GPAM

Metabolites:
CDP-DG(14:0/14:0); CDP-DG(16:0/14:0); Coenzyme A; Cytidine monophosphate; Cytidine triphosphate; Dihydroxyacetone phosphate; Glycerol 3-phosphate; Hydrogen Ion; LysoPA(16:0/0:0); NAD; NADH; Oleoyl-CoA; PA(16:0/14:0); PG(16:0/16:0); PGP(16:0/14:0); Phosphate; Pyrophosphate; Tetradecanoyl-CoA ; Water

References:
PMID 16678169, PMID 21173190, PMID 22409430, PMID 16460752, PMID 24549054, PMID 7772607, PMID 14702039, PMID 17974005